A KEGG organism pathway
Organism: Chlamydia muridarum Nigg3 clone G0.1.1 (Prokaryotes > Bacteria > Chlamydiota > Chlamydia)
Genes are placed on KEGG's reference pathway by orthology. The organism may not use every step.
Only part of this genome's gene assignments is listed here.

Reactions
Thiamin diphosphate => Thiamin triphosphate. Thiamin diphosphate + ADP <=> Thiamin triphosphate + AMP (R11319, EC 2.7.4.3). Catalysed by adenylate kinase: NC80_01990.
D-Glyceraldehyde 3-phosphate + Pyruvate => 1-Deoxy-D-xylulose 5-phosphate. Pyruvate + D-Glyceraldehyde 3-phosphate <=> 1-Deoxy-D-xylulose 5-phosphate + CO2 (R05636, EC 2.2.1.7). Catalysed by 1-deoxy-D-xylulose-5-phosphate synthase: NC80_03065.
[Enzyme]-cysteine + L-Cysteine => [Enzyme]-S-sulfanylcysteine. [Enzyme]-cysteine + L-Cysteine <=> [Enzyme]-S-sulfanylcysteine + L-Alanine (R07460, EC 2.8.1.7). Catalysed by cysteine desulfurase: NC80_00485, NC80_02665.

The pathway described above: Thiamine metabolism - Chlamydia muridarum Nigg3 clone G0.1.1
KEGG pathway cmm00730
Class: Metabolism > Metabolism of cofactors and vitamins
